One subsystem of Generated from BioCyc Pathway/Genome Database (bioasp/shogen), a genome-scale metabolic model of an organism or community that the file does not name: 3 reactions.
The model file names no subsystems; reactions are grouped by the subsystem or pathway that their identifiers have in BiGG, VMH, KEGG or MetaCyc, so a group may be only a fragment of its pathway.

reaction | equation | compartment | EC | gene rule | PMID
ATP:D-allose 6-phosphotransferase | D-allose: C6H12O6 + ATP: C10H12N5O13P3 -> H+: H + D-allose-6-phosphate: C6H11O9P + ADP: C10H12N5O10P2 | CCO-CYTOSOL | - | - | -
Allose 6-phosphate isomerase | D-allose-6-phosphate: C6H11O9P <-> D-allulose-6-phosphate: C6H11O9P | CCO-CYTOSOL | - | - | -
D-allulose-6-phosphate 3-epimerase | D-allulose-6-phosphate: C6H11O9P -> D-fructose 6-phosphate: C6H11O9P | CCO-CYTOSOL | - | - | -

Subsystem: D-allose degradation